One subsystem of 1807500.0 (lanl/friendlyNets), a genome-scale metabolic model of Branchiibius sp. NY16-3462-2: 12 reactions and 10 genes.
The model file names no subsystems; reactions are grouped by the subsystem or pathway that their identifiers have in BiGG, VMH, KEGG or MetaCyc, so a group may be only a fragment of its pathway.

1. L-Tyrosine:2-oxoglutarate aminotransferase, EC 2.6.1.1, 2.6.1.5, 2.6.1.57
   2-Oxoglutarate + L-Tyrosine <=> L-Glutamate + p-hydroxyphenylpyruvate  (cytosol)
   Genes: KYH44249.1 or KYH43212.1 or (KYH45247.1 and KYH43640.1)

2. Chorismate hydroxymutase, EC 5.4.4.2, 5.4.99.6
   Chorismate <=> Isochorismate  (cytosol)
   Genes: KYH46391.1 or KYH46391.1

3. 2-succinyl-5-enolpyruvyl-6-hydroxy-3-cyclohexene-1-carboxylate synthase, EC 2.2.1.9
   Isochorismate + 2-Oxoglutarate + H+ => 2-Succinyl-5-enolpyruvyl-6-hydroxy-3-cyclohexene-1-carboxylate + CO2  (cytosol)
   Genes: KYH46186.1

4. 2-succinyl-6-hydroxy-2,4-cyclohexadiene-1-carboxylate synthase, EC 4.2.99.20
   2-Succinyl-5-enolpyruvyl-6-hydroxy-3-cyclohexene-1-carboxylate => Pyruvate + SHCHC  (cytosol)

5. (1R,6R)-6-hydroxy-2-succinylcyclohexa-2,4-diene-1-carboxylate hydrolyase (2-succinylbenzoate-forming), EC 4.2.1.113
   SHCHC => H2O + Succinylbenzoate  (cytosol)
   Genes: KYH46202.1

6. O-Succinylbenzoate:CoA ligase (AMP-forming), EC 6.2.1.26
   Succinylbenzoate + ATP + CoA => PPi + AMP + H+ + Succinylbenzoyl-CoA  (cytosol)
   Genes: KYH46210.1

7. 4-(2-carboxyphenyl)-4-oxobutanoyl-CoA dehydratase (cyclizing), EC 4.1.3.36
   H+ + Succinylbenzoyl-CoA => 1,4-Dihydroxy-2-naphthoyl-CoA + H2O  (cytosol)
   Genes: KYH46201.1

8. chorismate pyruvate-lyase (4-hydroxybenzoate-forming), EC 4.1.3.40
   Chorismate => 4-Hydroxybenzoate + Pyruvate  (cytosol)

9. all-trans-octaprenyl-diphosphate:4-hydroxybenzoate 3-octaprenyltransferase, EC 2.5.1.-, 2.5.1.39
   4-Hydroxybenzoate + Farnesylfarnesylgeraniol => 3-Octaprenyl-4-hydroxybenzoate + PPi + H+  (cytosol)

10. rxn03396, EC 1.14.13.-
   2-Octaprenyl-6-methoxyphenol + NADPH + O2 => H2O + NADP + H+ + 2-Octaprenyl-6-methoxy-1,4-benzoquinone  (cytosol)

11. rxn03397_c0, EC 2.1.1.201
   2-Octaprenyl-6-methoxy-1,4-benzoquinone + S-Adenosyl-L-methionine => 2-Octaprenyl-3-methyl-6-methoxy-1,4-benzoquinone + S-Adenosyl-homocysteine + H+  (cytosol)
   Genes: KYH46178.1

12. 2-Octaprenyl-3-methyl-6-methoxy-1,4-benzoquinone ,NADPH2:oxygen oxidoreductase, EC 1.14.13.-
   NADPH + O2 + H+ + 2-Octaprenyl-3-methyl-6-methoxy-1,4-benzoquinone => 2-Octaprenyl-3-methyl-5-hydroxy-6-methoxy-1,4-benzoquinone + H2O + NADP  (cytosol)

Subsystem: Ubiquinone and other terpenoid-quinone biosynthesis